One subsystem of SRR9274711.asm1 (Gibbons-Lab/2021_microbiome_course_data), a genome-scale metabolic model of an organism or community that the file does not name: 3 reactions.
The model file names no subsystems; reactions are grouped by the subsystem or pathway that their identifiers have in BiGG, VMH, KEGG or MetaCyc, so a group may be only a fragment of its pathway.

1. Release of biotin across the basolatral membrane
   Biotin [cytosol] <=> Biotin [extracellular space]

2. DHPt
   4,5-dihydroxy-2,3-pentanedione [cytosol] => 4,5-dihydroxy-2,3-pentanedione [extracellular space]

3. IBTOLt
   Isobutanol [cytosol] => Isobutanol [extracellular space]

Subsystem: Transport of unknown mechanism